Purine catabolism in Lachnospiraceae bacterium sp 8 1 57FAA
Subsystem of AGORA2 Lachnospiraceae bacterium sp 8 1 57FAA, a genome-scale metabolic model of Lachnospiraceae bacterium sp 8 1 57FAA, version 2.01. It holds 8 reactions and 4 genes.
Reactions are grouped by the subsystem they have in other AGORA2 strains.

reaction | equation | compartment | EC | gene rule | PMID
5AIZCDC: 5aizc decarboxylase | 5-amino-1-(5-phospho-D-ribosyl)imidazole-4-carboxylate + H+ -> 5-amino-1-(5-phospho-D-ribosyl)imidazole + CO2 | cytoplasm | 4.1.1.21 | 665951.3.peg.1788 | -
PUNP2: Purine-Nucleoside Phosphorylase (Deoxyadenosine) | 2-deoxyadenosine + phosphate <-> 2-Deoxy-D-ribose 1-phosphate + Adenine | cytoplasm | 2.4.2.1 | 665951.3.peg.290 | -
PUNP4: Purine-Nucleoside Phosphorylase (Deoxyguanosine) | Deoxyguanosine + phosphate <-> 2-Deoxy-D-ribose 1-phosphate + Guanine | cytoplasm | 2.4.2.1, 2.4.2.4 | 665951.3.peg.290 | -
PUNP6: Purine-Nucleoside Phosphorylase (Deoxyinosine) | Deoxyinosine + phosphate <-> 2-Deoxy-D-ribose 1-phosphate + Hypoxanthine | cytoplasm | 2.4.2.1, 2.4.2.4 | 665951.3.peg.290 | -
PUNP5: Purine-Nucleoside Phosphorylase (Inosine) | Inosine + phosphate <-> Hypoxanthine + alpha-D-Ribose 1-phosphate | cytoplasm | 2.4.2.1, 2.4.2.15 | 665951.3.peg.290 | -
PUNP3: Purine-Nucleoside Phosphorylase (Guanosine) | Guanosine + phosphate <-> Guanine + alpha-D-Ribose 1-phosphate | cytoplasm | 2.4.2.1, 2.4.2.15 | 665951.3.peg.290 | -
GUAD: Guanine Deaminase | Guanine + H2O + H+ -> Ammonium + Xanthine | cytoplasm | 3.5.4.3 | 665951.3.peg.2713 | -
XPPT: xanthine phosphoribosyltransferase | 5-Phospho-alpha-D-ribose 1-diphosphate + Xanthine -> Diphosphate + Xanthosine 5-phosphate | cytoplasm | 2.4.2.22, 2.4.2.8 | 665951.3.2147.peg | -

Genes: 665951.3.peg.1788, 665951.3.peg.2713, 665951.3.peg.290, 665951.3.2147.peg